Cysteine Metabolism in an organism or community that the file does not name
Subsystem of A3R12 (sirno/niche_expansion_data), a genome-scale metabolic model of an organism or community that the file does not name. It holds 13 reactions and 30 genes.
The model file names no subsystems; reactions are grouped by the subsystem or pathway that their identifiers have in BiGG, VMH, KEGG or MetaCyc, so a group may be only a fragment of its pathway.

1. Alanyl aminopeptidase (cys-gly) (AMPTASECG), EC 3.4.13.18
   Cys-Gly + H2O → L-Cysteine + Glycine  (cytosol)
   Genes: SEED_fig_6666666_304701_peg_1705 or SEED_fig_6666666_304701_peg_2451 or SEED_fig_6666666_304701_peg_3753 or SEED_fig_6666666_304701_peg_709 or SEED_fig_6666666_304701_peg_971

2. Cysteine Desulfhydrase (CYSDS), EC 4.4.1.8
   L-Cysteine + H2O → Hydrogen sulfide + Ammonium + Pyruvate  (cytosol)
   Genes: SEED_fig_6666666_304701_peg_3158

3. Cysteine synthase (CYSS), EC 2.5.1.65
   O-Acetyl-L-serine + Hydrogen sulfide → Acetate + L-Cysteine + H+  (cytosol)
   Genes: SEED_fig_6666666_304701_peg_2146 or SEED_fig_6666666_304701_peg_2878

4. Cysteine desulfurase (CYSDSF)
   L-Cysteine → L-Alanine + Sulfur  (cytosol)
   Genes: SEED_fig_6666666_304701_peg_1705

5. Sulfate adenyltransferase (SADT2), EC 2.7.7.4
   ATP + GTP + H2O + Sulfate → Adenosine 5'-phosphosulfate + GDP + Phosphate + Diphosphate  (cytosol)
   Genes: SEED_fig_6666666_304701_peg_1809 or SEED_fig_6666666_304701_peg_2055 or (SEED_fig_6666666_304701_peg_1894 and SEED_fig_6666666_304701_peg_2055) or (SEED_fig_6666666_304701_peg_2052 and SEED_fig_6666666_304701_peg_2055)

6. Adenylyl-sulfate kinase (ADSK), EC 2.7.1.25
   Adenosine 5'-phosphosulfate + ATP → ADP + H+ + 3'-Phosphoadenylyl sulfate  (cytosol)
   Genes: SEED_fig_6666666_304701_peg_2054 or SEED_fig_6666666_304701_peg_4369

7. Phosphoadenylyl-sulfate reductase (thioredoxin) (PAPSR), EC 1.8.4.8
   3'-Phosphoadenylyl sulfate + Reduced thioredoxin → 2 H+ + Adenosine 3',5'-bisphosphate + Sulfite + Oxidized thioredoxin  (cytosol)
   Genes: SEED_fig_6666666_304701_peg_1374 or SEED_fig_6666666_304701_peg_1736 or SEED_fig_6666666_304701_peg_3610 or (SEED_fig_6666666_304701_peg_1374 and SEED_fig_6666666_304701_peg_1736) or (SEED_fig_6666666_304701_peg_1592 and SEED_fig_6666666_304701_peg_1736) or (SEED_fig_6666666_304701_peg_1736 and SEED_fig_6666666_304701_peg_3894)

8. 3',5'-bisphosphate nucleotidase (BPNT), EC 3.1.3.7
   H2O + Adenosine 3',5'-bisphosphate → AMP + Phosphate  (cytosol)
   Genes: SEED_fig_6666666_304701_peg_2053

9. Sulfite reductase  NADPH2 (SULR), EC 1.8.1.2
   5 H+ + 3 NADPH + Sulfite → 3 H2O + Hydrogen sulfide + 3 NADP+  (cytosol)
   Genes: SEED_fig_6666666_304701_peg_2686 or (SEED_fig_6666666_304701_peg_1737 and SEED_fig_6666666_304701_peg_1738)

10. Phosphoadenylyl-sulfate reductase (glutaredoxin) (PAPSR2), EC 1.8.4.8
   Glutaredoxin (reduced) + 3'-Phosphoadenylyl sulfate → Glutaredoxin (oxidized) + 2 H+ + Adenosine 3',5'-bisphosphate + Sulfite  (cytosol)
   Genes: SEED_fig_6666666_304701_peg_1736 or SEED_fig_6666666_304701_peg_4177 or SEED_fig_6666666_304701_peg_432 or (SEED_fig_6666666_304701_peg_1736 and SEED_fig_6666666_304701_peg_3324) or (SEED_fig_6666666_304701_peg_1736 and SEED_fig_6666666_304701_peg_4177) or (SEED_fig_6666666_304701_peg_1736 and SEED_fig_6666666_304701_peg_432)

11. Serine O-acetyltransferase (SERAT), EC 2.3.1.30
   Acetyl-CoA + L-Serine ⇌ O-Acetyl-L-serine + CoA  (cytosol)
   Genes: SEED_fig_6666666_304701_peg_1647 or SEED_fig_6666666_304701_peg_1703 or SEED_fig_6666666_304701_peg_1777

12. O-acetyl-L-serine sulfhydrylase (SLCYSS), EC 2.5.1.47
   O-Acetyl-L-serine + Thiosulfate → Acetate + S-Sulfo-L-cysteine  (cytosol)
   Genes: SEED_fig_6666666_304701_peg_3231

13. S-sulfo-L-cysteine sulfite lyase (SCYSSL)
   2 Reduced glutathione + S-Sulfo-L-cysteine → L-Cysteine + Oxidized glutathione + H+ + Sulfite  (cytosol)